One subsystem of EMBL GEMs Comamonas testosteroni TK102, a genome-scale metabolic model of Comamonas testosteroni TK102: 11 reactions and 13 genes.
The model file names no subsystems; reactions are grouped by the subsystem or pathway that their identifiers have in BiGG, VMH, KEGG or MetaCyc, so a group may be only a fragment of its pathway.

- L-Alanine ⇌ D-Alanine in the cytosol. Alanine racemase (EC 5.1.1.1), encoded by WP_043370505.1.
- D-Alanine + FAD + H2O → FADH2 + Ammonium + Pyruvate in the cytosol. D-Amino acid dehydrogenase (EC 1.4.99.1), encoded by WP_043370409.1.
- 2-Oxoglutarate + L-Alanine ⇌ L-Glutamate + Pyruvate in the cytosol. L-alanine transaminase (EC 2.6.1.2), encoded by IYN88_RS01015 or WP_029158298.1 or WP_043372231.1 or WP_043376661.1.
- 2-Oxoglutarate + L-Aspartate ⇌ L-Glutamate + Oxaloacetate in the cytosol. Aspartate transaminase (EC 2.6.1.1), encoded by IYN88_RS01015 or WP_029158298.1 or WP_043370679.1 or WP_043373601.1 or WP_043376661.1.
- L-Alanine + Oxaloacetate ⇌ L-Aspartate + Pyruvate in the cytosol. E L-alanine-alpha-keto acid aminotransferase (EC 2.6.1.12), encoded by WP_003050602.1.
- L-Aspartate + ATP + Ammonium → AMP + L-Asparagine + H+ + Diphosphate in the cytosol. Asparagine synthetase (EC 6.3.1.1), encoded by WP_080731546.1.
- L-Asparagine + H2O → L-Aspartate + Ammonium in the cytosol. L-asparaginase (EC 3.5.1.38), encoded by WP_080731546.1.
- L-Aspartate + H2O + O2 → Hydrogen peroxide + Ammonium + Oxaloacetate in the cytosol. L-aspartate oxidase (EC 1.4.3.2), encoded by WP_003052514.1.
- L-Aspartate → Fumarate + Ammonium in the cytosol. L-aspartase (EC 4.3.1.1), encoded by WP_003060360.1.
- 4-Phospho-L-aspartate + H+ + NADPH → L-Aspartate 4-semialdehyde + NADP+ + Phosphate in the cytosol. Aspartate semialdehyde dehydrogenase  irreversible (EC 1.2.1.11), encoded by WP_043371077.1.
- L-Asparagine + H2O → L-Aspartate + Ammonium in the periplasm. L-asparaginase (EC 3.5.1.38), encoded by WP_080731546.1.

Subsystem: Alanine and Aspartate Metabolism